Ascorbate and aldarate metabolism in Escherichia coli str K 12 substr DH10B
Subsystem of AGORA2 Escherichia coli str K 12 substr DH10B, a genome-scale metabolic model of Escherichia coli str K 12 substr DH10B, version 2.01. It holds 6 reactions and 4 genes.

- L-ascorbate-6-phosphate + H2O -> 3-keto-L-gulonate-6-phosphate + H+ in the cytosol. L-ascorbate 6-phosphate lactonase (EC 3.1.1.-), encoded by ECDH10B_RS22380.
- D-Galactarate -> 5-Dehydro-4-deoxy-D-glucarate + H2O in the cytosol. galactarate dehydratase (EC 4.2.1.42), encoded by ECDH10B_RS16775.
- 5-Dehydro-4-deoxy-D-glucarate -> 2-Hydroxy-3-oxopropanoate + Pyruvate in the cytosol. 5-dehydro-4-deoxyglucarate aldolase (EC 4.1.2.20), encoded by ECDH10B_RS16765.
- 2-Hydroxy-3-oxopropanoate + Pyruvate <-> 2-Dehydro-3-deoxy-D-glucarate in the cytosol. 2-dehydro-3-deoxyglucarate aldolase (EC 4.1.2.20), encoded by ECDH10B_RS16765.
- D-glucarate(2-) -> 5-Dehydro-4-deoxy-D-glucarate + H2O in the cytosol. glucarate dehydratase (EC 4.2.1.40), encoded by ECDH10B_RS15020.
- D-glucarate(2-) -> 2-Dehydro-3-deoxy-D-glucarate + H2O in the cytosol. D-glucarate hydro-lyase (EC 4.2.1.40), encoded by ECDH10B_RS15020.

Genes: ECDH10B_RS16765, ECDH10B_RS22380, ECDH10B_RS16775, ECDH10B_RS15020